Lactobacillus senmaizukei DSM 21775 = NBRC 103853 (Tjmoutinho/Lactobacillus): Propanoate metabolism
Organism: Levilactobacillus senmaizukei DSM 21775 = NBRC 103853
6 reactions and 5 genes.
The model file names no subsystems; reactions are grouped by the subsystem or pathway that their identifiers have in BiGG, VMH, KEGG or MetaCyc, so a group may be only a fragment of its pathway.

1. ATP:propanoate phosphotransferase, EC 2.7.2.1, 2.7.2.15
   ATP + Propionate <-> ADP + Propionyl phosphate  (cytosol)
   Genes: 1423803_._3_._peg_._1408

2. propanoyl-CoA:phosphate propanoyltransferase, EC 2.3.1.-, 2.3.1.222, 2.3.1.8
   Phosphate + Propionyl-CoA <-> CoA + Propionyl phosphate  (cytosol)
   Genes: 1423803_._3_._peg_._1916

3. (S)-Methylmalonyl-CoA hydrolase, EC 3.1.2.17
   H2O + D-methylmalonyl-CoA <-> CoA + H+ + Methylmalonate  (cytosol)
   Genes: 1423803_._3_._peg_._1753

4. Propane-1,3-diol:NAD+ 1-oxidoreductase, EC 1.1.1.1, 1.1.1.202
   NADH + H+ + Propanal <-> NAD + Optal  (cytosol)
   Genes: 1423803_._3_._peg_._2065

5. 2-Hydroxybutyrate:NAD+ oxidoreductase, EC 1.1.1.27
   NAD + 2-Hydroxybutyrate <-> NADH + H+ + 2-Oxobutyrate  (cytosol)
   Genes: 1423803_._3_._peg_._975

6. propanoyl-CoA:formate C-propanoyltransferase, EC 2.3.1.-, 2.3.1.54
   CoA + 2-Oxobutyrate -> Formate + Propionyl-CoA  (cytosol)

Genes: 1423803_._3_._peg_._1916, 1423803_._3_._peg_._1408, 1423803_._3_._peg_._1753, 1423803_._3_._peg_._2065, 1423803_._3_._peg_._975